A KEGG organism pathway
Organism: Actinoplanes sp. L3-i22 (Prokaryotes > Bacteria > Actinomycetota > Actinoplanes)
Projected from a reference pathway through KEGG orthologs, so not all of it need apply to this organism.
Only part of this genome's gene assignments is listed here. (part 1 of 3)

Reaction sequence 1:
(1) L-Glutamate <=> L-Glutamyl-tRNA(Glu). tRNA(Glu) + L-Glutamate + ATP <=> L-Glutamyl-tRNA(Glu) + Diphosphate + AMP (R05578, EC 6.1.1.17). Catalysed by glutamyl-tRNA synthetase: gltX (L3i22_014640).
(2) L-Glutamyl-tRNA(Glu) <=> (S)-4-Amino-5-oxopentanoate. L-Glutamyl-tRNA(Glu) + NADPH + H+ <=> (S)-4-Amino-5-oxopentanoate + tRNA(Glu) + NADP+ (R04109, EC 1.2.1.70). Catalysed by glutamyl-tRNA reductase: hemA (L3i22_101940).
(3) (S)-4-Amino-5-oxopentanoate <=> 5-Aminolevulinate. 5-Aminolevulinate <=> (S)-4-Amino-5-oxopentanoate (R02272, EC 5.4.3.8). Catalysed by glutamate-1-semialdehyde 2,1-aminomutase: hemL (L3i22_001850), L3i22_022660, L3i22_025210.
(4) 5-Aminolevulinate <=> Porphobilinogen. 2 5-Aminolevulinate <=> Porphobilinogen + 2 H2O (R00036, EC 4.2.1.24). Catalysed by porphobilinogen synthase: hemB (L3i22_101910).
(5) Porphobilinogen <=> Hydroxymethylbilane. 4 Porphobilinogen + H2O <=> Hydroxymethylbilane + 4 Ammonia (R00084, EC 2.5.1.61). Catalysed by hydroxymethylbilane synthase: hemC2 (L3i22_021020), hemC (L3i22_101930).
(6) Hydroxymethylbilane <=> Uroporphyrinogen III. Hydroxymethylbilane <=> Uroporphyrinogen III + H2O (R03165, EC 4.2.1.75). Catalysed by uroporphyrinogen-III synthase: L3i22_006800, L3i22_027970; uroporphyrinogen III methyltransferase / synthase: hemD (L3i22_101920).
(7) Uroporphyrinogen III <=> Coproporphyrinogen III. Uroporphyrinogen III <=> Coproporphyrinogen III + 4 CO2 (R03197, EC 4.1.1.37). Catalysed by uroporphyrinogen decarboxylase: hemE (L3i22_094050).
(8) Coproporphyrinogen III <=> Protoporphyrinogen IX. Coproporphyrinogen III + 2 S-Adenosyl-L-methionine <=> Protoporphyrinogen IX + 2 CO2 + 2 L-Methionine + 2 5'-Deoxyadenosine (R06895, EC 1.3.98.3). Catalysed by oxygen-independent coproporphyrinogen III oxidase: L3i22_026120.
(9) Protoporphyrinogen IX <=> Protoporphyrin. Protoporphyrinogen IX + 3 Oxygen <=> Protoporphyrin + 3 Hydrogen peroxide (R03222, EC 1.3.3.4). Catalysed by protoporphyrinogen/coproporphyrinogen III oxidase: hemY (L3i22_094040). Alternatively: Protoporphyrinogen IX + 3 Quinone <=> Protoporphyrin + 3 Hydroquinone (R09489, EC 1.3.5.3). Catalysed by menaquinone-dependent protoporphyrinogen oxidase: L3i22_045040.
(10) Protoporphyrin <=> Heme. Protoporphyrin + Fe2+ <=> Heme + 2 H+ (R00310, EC 4.98.1.1). Catalysed by protoporphyrin/coproporphyrin ferrochelatase: hemH (L3i22_018860).

Reaction sequence 2:
(1) Pyruvate <=> (S)-2-Acetolactate. (S)-2-Acetolactate + CO2 <=> 2 Pyruvate (R00226, EC 2.2.1.6). Catalysed by acetolactate synthase I/II/III large subunit: ilvB (L3i22_096950); acetolactate synthase I/III small subunit: ilvH (L3i22_096940).
(2) (S)-2-Acetolactate <=> 3-Hydroxy-3-methyl-2-oxobutanoic acid (R05071, EC 1.1.1.86). Catalysed by ketol-acid reductoisomerase: ilvC (L3i22_046140), ilvC (L3i22_096930).
(3) 3-Hydroxy-3-methyl-2-oxobutanoic acid <=> (R)-2,3-Dihydroxy-3-methylbutanoate. (R)-2,3-Dihydroxy-3-methylbutanoate + NADP+ <=> 3-Hydroxy-3-methyl-2-oxobutanoic acid + NADPH + H+ (R04440, EC 1.1.1.86). Catalysed by ketol-acid reductoisomerase: ilvC.
* Alternative to steps 2-3: (S)-2-Acetolactate => (R)-2,3-Dihydroxy-3-methylbutanoate. (R)-2,3-Dihydroxy-3-methylbutanoate + NADP+ <=> (S)-2-Acetolactate + NADPH + H+ (R04439, EC 1.1.1.86). Catalysed by ketol-acid reductoisomerase: ilvC.
(4) (R)-2,3-Dihydroxy-3-methylbutanoate <=> 3-Methyl-2-oxobutanoic acid. (R)-2,3-Dihydroxy-3-methylbutanoate <=> 3-Methyl-2-oxobutanoic acid + H2O (R04441, EC 4.2.1.9). Catalysed by dihydroxy-acid dehydratase: ilvD (L3i22_096970).
(5) 3-Methyl-2-oxobutanoic acid <=> L-Valine. L-Valine + 2-Oxoglutarate <=> 3-Methyl-2-oxobutanoic acid + L-Glutamate (R01214, EC 2.6.1.42). Catalysed by branched-chain amino acid aminotransferase: ilvE2 (L3i22_059710), L3i22_096890.
(6) New starting compound: 2-Oxobutanoate <=> (S)-2-Aceto-2-hydroxybutanoate. Pyruvate + 2-Oxobutanoate <=> (S)-2-Aceto-2-hydroxybutanoate + CO2 (R08648, EC 2.2.1.6). Catalysed by acetolactate synthase I/II/III large subunit: ilvB; acetolactate synthase I/III small subunit: ilvH.
(7) (S)-2-Aceto-2-hydroxybutanoate <=> (R)-3-Hydroxy-3-methyl-2-oxopentanoate (R05069, EC 1.1.1.86). Catalysed by ketol-acid reductoisomerase: ilvC.
(8) (R)-3-Hydroxy-3-methyl-2-oxopentanoate <=> (R)-2,3-Dihydroxy-3-methylpentanoate. (R)-2,3-Dihydroxy-3-methylpentanoate + NADP+ <=> (R)-3-Hydroxy-3-methyl-2-oxopentanoate + NADPH + H+ (R05068, EC 1.1.1.86). Catalysed by ketol-acid reductoisomerase: ilvC.
(9) (R)-2,3-Dihydroxy-3-methylpentanoate <=> (S)-3-Methyl-2-oxopentanoic acid. (R)-2,3-Dihydroxy-3-methylpentanoate <=> (S)-3-Methyl-2-oxopentanoic acid + H2O (R05070, EC 4.2.1.9). Catalysed by dihydroxy-acid dehydratase: ilvD.
(10) (S)-3-Methyl-2-oxopentanoic acid <=> L-Isoleucine. L-Isoleucine + 2-Oxoglutarate <=> (S)-3-Methyl-2-oxopentanoic acid + L-Glutamate (R02199, EC 2.6.1.42). Catalysed by branched-chain amino acid aminotransferase: ilvE2, L3i22_096890.

Reaction sequence 3:
(1) 5-Phospho-alpha-D-ribose 1-diphosphate <=> 1-(5-Phospho-D-ribosyl)-ATP. 1-(5-Phospho-D-ribosyl)-ATP + Diphosphate <=> ATP + 5-Phospho-alpha-D-ribose 1-diphosphate (R01071, EC 2.4.2.17). Catalysed by ATP phosphoribosyltransferase: hisG (L3i22_087180).
(2) 1-(5-Phospho-D-ribosyl)-ATP <=> Phosphoribosyl-AMP. 1-(5-Phospho-D-ribosyl)-ATP + H2O <=> Phosphoribosyl-AMP + Diphosphate (R04035, EC 3.6.1.31). Catalysed by phosphoribosyl-ATP pyrophosphohydrolase: hisE (L3i22_087190).
(3) Phosphoribosyl-AMP <=> 5-(5-Phospho-D-ribosylaminoformimino)-1-(5-phosphoribosyl)-imidazole-4-carboxamide. Phosphoribosyl-AMP + H2O <=> 5-(5-Phospho-D-ribosylaminoformimino)-1-(5-phosphoribosyl)-imidazole-4-carboxamide (R04037, EC 3.5.4.19). Catalysed by phosphoribosyl-AMP cyclohydrolase: hisI (L3i22_017560).
(4) 5-(5-Phospho-D-ribosylaminoformimino)-1-(5-phosphoribosyl)-imidazole-4-carboxamide <=> N-(5'-Phospho-D-1'-ribulosylformimino)-5-amino-1-(5''-phospho-D-ribosyl)-4-imidazolecarboxamide (R04640, EC 5.3.1.16). Catalysed by phosphoribosyl isomerase A: priA (L3i22_017370).
(5) N-(5'-Phospho-D-1'-ribulosylformimino)-5-amino-1-(5''-phospho-D-ribosyl)-4-imidazolecarboxamide <=> D-erythro-1-(Imidazol-4-yl)glycerol 3-phosphate. N-(5'-Phospho-D-1'-ribulosylformimino)-5-amino-1-(5''-phospho-D-ribosyl)-4-imidazolecarboxamide + L-Glutamine <=> D-erythro-1-(Imidazol-4-yl)glycerol 3-phosphate + 1-(5'-Phosphoribosyl)-5-amino-4-imidazolecarboxamide + L-Glutamate (R04558, EC 4.3.2.10). Catalysed by imidazole glycerol-phosphate synthase subunit HisF: hisF (L3i22_017390); imidazole glycerol-phosphate synthase subunit HisH: hisH (L3i22_017350).
(6) D-erythro-1-(Imidazol-4-yl)glycerol 3-phosphate <=> 3-(Imidazol-4-yl)-2-oxopropyl phosphate. D-erythro-1-(Imidazol-4-yl)glycerol 3-phosphate <=> 3-(Imidazol-4-yl)-2-oxopropyl phosphate + H2O (R03457, EC 4.2.1.19). Catalysed by imidazoleglycerol-phosphate dehydratase: hisB (L3i22_017340).
(7) 3-(Imidazol-4-yl)-2-oxopropyl phosphate <=> L-Histidinol phosphate. L-Histidinol phosphate + 2-Oxoglutarate <=> 3-(Imidazol-4-yl)-2-oxopropyl phosphate + L-Glutamate (R03243, EC 2.6.1.9). Catalysed by histidinol-phosphate aminotransferase: hisC (L3i22_011990), hisC (L3i22_017330), pat (L3i22_103600).
(8) L-Histidinol phosphate <=> L-Histidinol. L-Histidinol phosphate + H2O <=> L-Histidinol + Orthophosphate (R03013, EC 3.1.3.15). Catalysed by histidinol-phosphatase (PHP family): L3i22_055420; histidinol-phosphatase: hisN (L3i22_075080), hisN (L3i22_098990).
(9) L-Histidinol <=> L-Histidinal. L-Histidinol + NAD+ <=> L-Histidinal + NADH + H+ (R03012, EC 1.1.1.23). Catalysed by histidinol dehydrogenase: hisD (L3i22_017320).
(10) L-Histidinal <=> L-Histidine. L-Histidinal + H2O + NAD+ <=> L-Histidine + NADH + H+ (R01163, EC 1.1.1.23). Catalysed by histidinol dehydrogenase: hisD.

Reaction sequence 4:
(1) D-Glyceraldehyde 3-phosphate + Pyruvate <=> 1-Deoxy-D-xylulose 5-phosphate. Pyruvate + D-Glyceraldehyde 3-phosphate <=> 1-Deoxy-D-xylulose 5-phosphate + CO2 (R05636, EC 2.2.1.7). Catalysed by 1-deoxy-D-xylulose-5-phosphate synthase: dxs (L3i22_094170).
(2) 1-Deoxy-D-xylulose 5-phosphate <=> 2-C-Methyl-D-erythritol 4-phosphate. 2-C-Methyl-D-erythritol 4-phosphate + NADP+ <=> 1-Deoxy-D-xylulose 5-phosphate + NADPH + H+ (R05688, EC 1.1.1.267). Catalysed by 1-deoxy-D-xylulose-5-phosphate reductoisomerase: dxr (L3i22_095700).
(3) 2-C-Methyl-D-erythritol 4-phosphate <=> 4-(Cytidine 5'-diphospho)-2-C-methyl-D-erythritol. 2-C-Methyl-D-erythritol 4-phosphate + CTP <=> 4-(Cytidine 5'-diphospho)-2-C-methyl-D-erythritol + Diphosphate (R05633, EC 2.7.7.60). Catalysed by 2-C-methyl-D-erythritol 4-phosphate cytidylyltransferase: ispD (L3i22_103700).
(4) 4-(Cytidine 5'-diphospho)-2-C-methyl-D-erythritol <=> 2-Phospho-4-(cytidine 5'-diphospho)-2-C-methyl-D-erythritol. 4-(Cytidine 5'-diphospho)-2-C-methyl-D-erythritol + ATP <=> 2-Phospho-4-(cytidine 5'-diphospho)-2-C-methyl-D-erythritol + ADP (R05634, EC 2.7.1.148). Catalysed by 4-diphosphocytidyl-2-C-methyl-D-erythritol kinase: ispE (L3i22_101270).
(5) 2-Phospho-4-(cytidine 5'-diphospho)-2-C-methyl-D-erythritol <=> 2-C-Methyl-D-erythritol 2,4-cyclodiphosphate. 2-Phospho-4-(cytidine 5'-diphospho)-2-C-methyl-D-erythritol <=> 2-C-Methyl-D-erythritol 2,4-cyclodiphosphate + CMP (R05637, EC 4.6.1.12). Catalysed by 2-C-methyl-D-erythritol 2,4-cyclodiphosphate synthase: ispF (L3i22_103680).
(6) 2-C-Methyl-D-erythritol 2,4-cyclodiphosphate <=> 1-Hydroxy-2-methyl-2-butenyl 4-diphosphate. 2-C-Methyl-D-erythritol 2,4-cyclodiphosphate + 2 Reduced ferredoxin <=> 1-Hydroxy-2-methyl-2-butenyl 4-diphosphate + H2O + 2 Oxidized ferredoxin (R08689, EC 1.17.7.1). Catalysed by (E)-4-hydroxy-3-methylbut-2-enyl-diphosphate synthase: ispG2 (L3i22_095680). Alternatively: 1-Hydroxy-2-methyl-2-butenyl 4-diphosphate + H2O + Oxidized flavodoxin <=> 2-C-Methyl-D-erythritol 2,4-cyclodiphosphate + Reduced flavodoxin (R10859, EC 1.17.7.3). Catalysed by (E)-4-hydroxy-3-methylbut-2-enyl-diphosphate synthase: ispG2.
(7) 1-Hydroxy-2-methyl-2-butenyl 4-diphosphate <=> Isopentenyl diphosphate. 1-Hydroxy-2-methyl-2-butenyl 4-diphosphate + 2 Reduced ferredoxin + 2 H+ <=> Isopentenyl diphosphate + 2 Oxidized ferredoxin + H2O (R05884, EC 1.17.7.4). Catalysed by 4-hydroxy-3-methylbut-2-en-1-yl diphosphate reductase: ispH (L3i22_100280).
(8) Isopentenyl diphosphate <=> Dimethylallyl diphosphate (R01123, EC 5.3.3.2). Catalysed by isopentenyl-diphosphate Delta-isomerase: idi (L3i22_001440).

Reaction sequence 5:
(1) L-Glutamyl-tRNA(Glu) <=> (S)-4-Amino-5-oxopentanoate. Reaction R04109 (hemA), as in step 2 of reaction sequence 1.
(2) (S)-4-Amino-5-oxopentanoate <=> 5-Aminolevulinate. Reaction R02272 (hemL, L3i22_022660, L3i22_025210), as in step 3 of reaction sequence 1.
(3) 5-Aminolevulinate <=> Porphobilinogen. Reaction R00036 (hemB), as in step 4 of reaction sequence 1.
(4) Porphobilinogen <=> Hydroxymethylbilane. Reaction R00084 (hemC2, hemC), as in step 5 of reaction sequence 1.
(5) Hydroxymethylbilane <=> Uroporphyrinogen III. Reaction R03165 (L3i22_006800, L3i22_027970, hemD), as in step 6 of reaction sequence 1.
(6) Uroporphyrinogen III <=> Precorrin 2. 2 S-Adenosyl-L-methionine + Uroporphyrinogen III <=> 2 S-Adenosyl-L-homocysteine + Precorrin 2 (R03194, EC 2.1.1.107). Catalysed by uroporphyrin-III C-methyltransferase / precorrin-2 dehydrogenase / sirohydrochlorin ferrochelatase: cysG (L3i22_012010); uroporphyrinogen III methyltransferase / synthase: hemD.
(7) Precorrin 2 <=> Sirohydrochlorin. Precorrin 2 + NAD+ <=> Sirohydrochlorin + NADH + H+ (R03947, EC 1.3.1.76). Catalysed by uroporphyrin-III C-methyltransferase / precorrin-2 dehydrogenase / sirohydrochlorin ferrochelatase: cysG.
(8) Sirohydrochlorin <=> Siroheme. Siroheme + 2 H+ <=> Fe2+ + Sirohydrochlorin (R02864, EC 4.99.1.4). Catalysed by uroporphyrin-III C-methyltransferase / precorrin-2 dehydrogenase / sirohydrochlorin ferrochelatase: cysG.

Reaction sequence 6:
(1) Acetyl-CoA + Oxaloacetate <=> Citrate. Citrate + CoA <=> Acetyl-CoA + H2O + Oxaloacetate (R00351, EC 2.3.3.1). Catalysed by citrate synthase: L3i22_003420, L3i22_027850, gltA (L3i22_035330), gltA (L3i22_076090).
(2) Citrate <=> cis-Aconitate. Citrate <=> cis-Aconitate + H2O (R01325, EC 4.2.1.3). Catalysed by aconitate hydratase: L3i22_018660.
(3) cis-Aconitate <=> Isocitrate. Isocitrate <=> cis-Aconitate + H2O (R01900, EC 4.2.1.3). Catalysed by aconitate hydratase: L3i22_018660.
(4) Isocitrate <=> Glyoxylate. Isocitrate <=> Succinate + Glyoxylate (R00479, EC 4.1.3.1). Catalysed by isocitrate/methylisocitrate lyase: aceA (L3i22_074130).
(5) Acetyl-CoA + Glyoxylate <=> (S)-Malate. (S)-Malate + CoA <=> Acetyl-CoA + H2O + Glyoxylate (R00472, EC 2.3.3.9). Catalysed by malate synthase: aceB (L3i22_074140), aceB (L3i22_088910).
(6) (S)-Malate <=> Oxaloacetate. (S)-Malate + NAD+ <=> Oxaloacetate + NADH + H+ (R00342, EC 1.1.1.37). Catalysed by malate dehydrogenase: mdh (L3i22_026000).

Reaction sequence 7:
(1) L-Aspartate <=> 4-Phospho-L-aspartate. ATP + L-Aspartate <=> ADP + 4-Phospho-L-aspartate (R00480, EC 2.7.2.4). Catalysed by aspartate kinase: L3i22_104550.
(2) 4-Phospho-L-aspartate <=> L-Aspartate 4-semialdehyde. L-Aspartate 4-semialdehyde + Orthophosphate + NADP+ <=> 4-Phospho-L-aspartate + NADPH + H+ (R02291, EC 1.2.1.11). Catalysed by aspartate-semialdehyde dehydrogenase: asd (L3i22_014920), asd (L3i22_104540).
(3) L-Aspartate 4-semialdehyde <=> L-Homoserine. L-Homoserine + NAD+ <=> L-Aspartate 4-semialdehyde + NADH + H+ (R01773, EC 1.1.1.3). Catalysed by homoserine dehydrogenase: L3i22_098010. Alternatively: L-Homoserine + NADP+ <=> L-Aspartate 4-semialdehyde + NADPH + H+ (R01775, EC 1.1.1.3). Catalysed by homoserine dehydrogenase: L3i22_098010.
(4) L-Homoserine <=> O-Phospho-L-homoserine. ATP + L-Homoserine <=> ADP + O-Phospho-L-homoserine (R01771, EC 2.7.1.39). Catalysed by homoserine kinase: thrB (L3i22_097950); homoserine kinase type II: L3i22_041410.
(5) O-Phospho-L-homoserine <=> L-Threonine. O-Phospho-L-homoserine + H2O <=> L-Threonine + Orthophosphate (R01466, EC 4.2.3.1). Catalysed by threonine synthase: L3i22_034860, thrC (L3i22_036930), thrC1 (L3i22_092930), L3i22_097990, L3i22_103220.

Reaction sequence 8 (genes listed for only part of it):
(1) Geranylgeranyl diphosphate <=> Prephytoene diphosphate. 2 Geranylgeranyl diphosphate <=> Diphosphate + Prephytoene diphosphate (R02065, EC 2.5.1.32). Catalysed by 15-cis-phytoene synthase: crtB (L3i22_001470).
(2) Prephytoene diphosphate <=> 15-cis-Phytoene. Prephytoene diphosphate <=> Diphosphate + 15-cis-Phytoene (R04218, EC 2.5.1.32). Catalysed by 15-cis-phytoene synthase: crtB.
(3) 15-cis-Phytoene <=> 15,9'-dicis-Phytofluene. Reaction R09653.
(4) 15,9'-dicis-Phytofluene <=> 9,15,9'-tricis-zeta-Carotene. Reaction R09654.
(5) 9,15,9'-tricis-zeta-Carotene <=> 9,9'-dicis-zeta-Carotene. Reaction R09655.
(6) 9,9'-dicis-zeta-Carotene <=> 7,9,9'-tricis-Neurosporene. Reaction R09656.
(7) 7,9,9'-tricis-Neurosporene <=> 7,9,7',9'-tetracis-Lycopene. Reaction R09658.
(8) 7,9,7',9'-tetracis-Lycopene <=> Lycopene. Reaction R07512.
(9) From the product of step 2: 15-cis-Phytoene <=> all-trans-Phytofluene. 15-cis-Phytoene + Acceptor <=> all-trans-Phytofluene + Reduced acceptor (R09692, EC 1.3.99.28, 1.3.99.29, 1.3.99.31). Catalysed by phytoene desaturase: L3i22_001450.
(10) all-trans-Phytofluene <=> all-trans-zeta-Carotene. all-trans-Phytofluene + Acceptor <=> all-trans-zeta-Carotene + Reduced acceptor (R04787, EC 1.3.99.28, 1.3.99.29, 1.3.99.31). Catalysed by phytoene desaturase: L3i22_001450.
(11) all-trans-zeta-Carotene <=> all-trans-Neurosporene. all-trans-zeta-Carotene + Reduced acceptor + Oxygen <=> all-trans-Neurosporene + 2 H2O + Acceptor (R04798, EC 1.3.99.26, 1.3.99.28, 1.3.99.31). Catalysed by phytoene desaturase: L3i22_001450.
(12) all-trans-Neurosporene <=> Lycopene. all-trans-Neurosporene + Reduced acceptor + Oxygen <=> Lycopene + Acceptor + 2 H2O (R04800, EC 1.3.99.26, 1.3.99.31). Catalysed by phytoene desaturase: L3i22_001450.

Reaction sequence 9:
(1) Ammonia <=> L-Glutamine. ATP + L-Glutamate + Ammonia <=> ADP + Orthophosphate + L-Glutamine (R00253, EC 6.3.1.2). Catalysed by glutamine synthetase: glnA2 (L3i22_014990), L3i22_015180, L3i22_026250, glnA4-1 (L3i22_095510).
(2) L-Glutamine <=> Carbamoyl phosphate. 2 ATP + L-Glutamine + HCO3- + H2O <=> 2 ADP + Orthophosphate + L-Glutamate + Carbamoyl phosphate (R00575, EC 6.3.5.5). Catalysed by carbamoyl-phosphate synthase large subunit: carB (L3i22_087520); carbamoyl-phosphate synthase small subunit: carA (L3i22_087530).
(3) Carbamoyl phosphate <=> L-Citrulline. Carbamoyl phosphate + L-Ornithine <=> Orthophosphate + L-Citrulline (R01398, EC 2.1.3.3). Catalysed by ornithine carbamoyltransferase: argF (L3i22_064540), argF (L3i22_086880).
(4) L-Citrulline <=> N-(L-Arginino)succinate. ATP + L-Citrulline + L-Aspartate <=> AMP + Diphosphate + N-(L-Arginino)succinate (R01954, EC 6.3.4.5). Catalysed by argininosuccinate synthase: argG (L3i22_086850).
(5) N-(L-Arginino)succinate <=> L-Arginine. N-(L-Arginino)succinate <=> Fumarate + L-Arginine (R01086, EC 4.3.2.1). Catalysed by argininosuccinate lyase: argH (L3i22_086830).
(6) L-Arginine <=> CO2 + Ammonia. L-Arginine + 2 H2O <=> L-Ornithine + CO2 + 2 Ammonia (R13308, EC 3.5.3.27). Catalysed by arginine dihydrolase: L3i22_098530, L3i22_106660.

Reaction sequence 10:
(1) L-Valine <=> 3-Methyl-2-oxobutanoic acid. Reaction R01214 (ilvE2, L3i22_096890), as in step 5 of reaction sequence 2.
(2) 3-Methyl-2-oxobutanoic acid <=> 2-Dehydropantoate. 5,10-Methylenetetrahydrofolate + 3-Methyl-2-oxobutanoic acid + H2O <=> Tetrahydrofolate + 2-Dehydropantoate (R01226, EC 2.1.2.11). Catalysed by 3-methyl-2-oxobutanoate hydroxymethyltransferase: panB (L3i22_014970).
(3) 2-Dehydropantoate <=> (R)-Pantoate. (R)-Pantoate + NADP+ <=> 2-Dehydropantoate + NADPH + H+ (R02472, EC 1.1.1.169). Catalysed by 2-dehydropantoate 2-reductase: panE-1 (L3i22_029140), L3i22_042870, L3i22_049840, L3i22_089070.
(4) New starting compound: L-Aspartate <=> beta-Alanine. L-Aspartate <=> beta-Alanine + CO2 (R00489, EC 4.1.1.11, 4.1.1.15). Catalysed by aspartate 1-decarboxylase: panD (L3i22_103940); glutamate decarboxylase: gadB (L3i22_043610).
(5) (R)-Pantoate + beta-Alanine <=> Pantothenate. ATP + (R)-Pantoate + beta-Alanine <=> AMP + Diphosphate + Pantothenate (R02473, EC 6.3.2.1). Catalysed by pantoate--beta-alanine ligase: panC (L3i22_103950).

Reaction sequence 11:
(1) 3-Methyl-2-oxobutanoic acid + Acetyl-CoA <=> alpha-Isopropylmalate. alpha-Isopropylmalate + CoA <=> Acetyl-CoA + 3-Methyl-2-oxobutanoic acid + H2O (R01213, EC 2.3.3.13). Catalysed by 2-isopropylmalate synthase: L3i22_008830, leuA (L3i22_083450), leuA (L3i22_096820), leuA (L3i22_104570).
(2) alpha-Isopropylmalate <=> (2R,3S)-3-Isopropylmalate. alpha-Isopropylmalate <=> 2-Isopropylmaleate + H2O (R03968, EC 4.2.1.33). Catalysed by 3-isopropylmalate/(R)-2-methylmalate dehydratase large subunit: leuC (L3i22_096710); 3-isopropylmalate/(R)-2-methylmalate dehydratase small subunit: leuD (L3i22_096700). Then: (2R,3S)-3-Isopropylmalate <=> 2-Isopropylmaleate + H2O (R04001, EC 4.2.1.33). Catalysed by 3-isopropylmalate/(R)-2-methylmalate dehydratase large subunit: leuC; 3-isopropylmalate/(R)-2-methylmalate dehydratase small subunit: leuD.
(3) (2R,3S)-3-Isopropylmalate => 4-Methyl-2-oxopentanoate. (2R,3S)-3-Isopropylmalate + NAD+ <=> (2S)-2-Isopropyl-3-oxosuccinate + NADH + H+ (R04426, EC 1.1.1.85). Catalysed by 3-isopropylmalate dehydrogenase: leuB (L3i22_096900). Then: 4-Methyl-2-oxopentanoate + CO2 <=> (2S)-2-Isopropyl-3-oxosuccinate (R01652). Non-enzymatic.

Reaction sequence 12:
(1) D-Glucose 1-phosphate <=> dTDP-glucose. dTTP + D-Glucose 1-phosphate <=> Diphosphate + dTDP-glucose (R02328, EC 2.7.7.24). Catalysed by glucose-1-phosphate thymidylyltransferase: L3i22_069870.
(2) dTDP-glucose <=> dTDP-4-oxo-6-deoxy-D-glucose. dTDP-glucose <=> dTDP-4-oxo-6-deoxy-D-glucose + H2O (R06513, EC 4.2.1.46). Catalysed by dTDP-glucose 4,6-dehydratase: rfbB (L3i22_069880).
(3) dTDP-4-oxo-6-deoxy-D-glucose <=> dTDP-4-dehydro-beta-L-rhamnose (R06514, EC 5.1.3.13). Catalysed by dTDP-4-dehydrorhamnose 3,5-epimerase: rmlC (L3i22_069860).
(4) dTDP-4-dehydro-beta-L-rhamnose <=> dTDP-L-rhamnose. dTDP-L-rhamnose + NADP+ <=> dTDP-4-dehydro-beta-L-rhamnose + NADPH + H+ (R02777, EC 1.1.1.133). Catalysed by dTDP-4-dehydrorhamnose reductase: L3i22_054460, rfbD (L3i22_069890).

Reaction sequence 13:
(1) Dimethylallyl diphosphate + Isopentenyl diphosphate <=> Geranyl diphosphate. Dimethylallyl diphosphate + Isopentenyl diphosphate <=> Diphosphate + Geranyl diphosphate (R01658, EC 2.5.1.1). Catalysed by geranylgeranyl diphosphate synthase, type I: L3i22_001460, L3i22_016530.
(2) Geranyl diphosphate + Isopentenyl diphosphate <=> trans,trans-Farnesyl diphosphate. Geranyl diphosphate + Isopentenyl diphosphate <=> Diphosphate + trans,trans-Farnesyl diphosphate (R02003, EC 2.5.1.10). Catalysed by geranylgeranyl diphosphate synthase, type I: L3i22_001460, L3i22_016530.
(3) trans,trans-Farnesyl diphosphate + Isopentenyl diphosphate <=> Geranylgeranyl diphosphate. trans,trans-Farnesyl diphosphate + Isopentenyl diphosphate <=> Diphosphate + Geranylgeranyl diphosphate (R02061, EC 2.5.1.29). Catalysed by geranylgeranyl diphosphate synthase, type I: L3i22_001460, L3i22_016530.

Reaction sequence 14 (genes listed for only part of it):
(1) GTP <=> 2,5-Diamino-6-(5-phospho-D-ribosylamino)pyrimidin-4(3H)-one. GTP + 4 H2O <=> Formate + 2,5-Diamino-6-(5-phospho-D-ribosylamino)pyrimidin-4(3H)-one + 2 Orthophosphate (R00425, EC 3.5.4.25). Catalysed by GTP cyclohydrolase II: ribA (L3i22_004820), ribA (L3i22_028480); 3,4-dihydroxy 2-butanone 4-phosphate synthase / GTP cyclohydrolase II: ribA (L3i22_087300).
(2) 2,5-Diamino-6-(5-phospho-D-ribosylamino)pyrimidin-4(3H)-one <=> 5-Amino-6-(5'-phosphoribosylamino)uracil. 2,5-Diamino-6-(5-phospho-D-ribosylamino)pyrimidin-4(3H)-one + H2O <=> 5-Amino-6-(5'-phosphoribosylamino)uracil + Ammonia (R03459, EC 3.5.4.26). Catalysed by diaminohydroxyphosphoribosylaminopyrimidine deaminase / 5-amino-6-(5-phosphoribosylamino)uracil reductase: L3i22_004810, L3i22_087320.
(3) 5-Amino-6-(5'-phosphoribosylamino)uracil <=> 5-Amino-6-(5'-phospho-D-ribitylamino)uracil. 5-Amino-6-(5'-phospho-D-ribitylamino)uracil + NADP+ <=> 5-Amino-6-(5'-phosphoribosylamino)uracil + NADPH + H+ (R03458, EC 1.1.1.193). Catalysed by diaminohydroxyphosphoribosylaminopyrimidine deaminase / 5-amino-6-(5-phosphoribosylamino)uracil reductase: L3i22_004810, L3i22_087320.
(4) 5-Amino-6-(5'-phospho-D-ribitylamino)uracil <=> 5-Amino-6-(1-D-ribitylamino)uracil. Reaction R07280.
(5) New starting compound: D-Ribulose 5-phosphate <=> L-3,4-Dihydroxybutan-2-one 4-phosphate. D-Ribulose 5-phosphate <=> L-3,4-Dihydroxybutan-2-one 4-phosphate + Formate (R07281, EC 4.1.99.12). Catalysed by 3,4-dihydroxy 2-butanone 4-phosphate synthase / GTP cyclohydrolase II: ribA.
(6) 5-Amino-6-(1-D-ribitylamino)uracil + L-3,4-Dihydroxybutan-2-one 4-phosphate <=> 6,7-Dimethyl-8-(D-ribityl)lumazine. 5-Amino-6-(1-D-ribitylamino)uracil + L-3,4-Dihydroxybutan-2-one 4-phosphate <=> 6,7-Dimethyl-8-(D-ribityl)lumazine + 2 H2O + Orthophosphate (R04457, EC 2.5.1.78). Catalysed by 6,7-dimethyl-8-ribityllumazine synthase: ribH (L3i22_087290).
(7) 6,7-Dimethyl-8-(D-ribityl)lumazine <=> Riboflavin. 2 6,7-Dimethyl-8-(D-ribityl)lumazine <=> Riboflavin + 5-Amino-6-(1-D-ribitylamino)uracil (R00066, EC 2.5.1.9). Catalysed by riboflavin synthase: L3i22_087310.
(8) Riboflavin <=> FMN. ATP + Riboflavin <=> ADP + FMN (R00549, EC 2.7.1.26). Catalysed by riboflavin kinase / FMN adenylyltransferase: L3i22_095260.
(9) FMN <=> FAD. ATP + FMN <=> Diphosphate + FAD (R00161, EC 2.7.7.2). Catalysed by riboflavin kinase / FMN adenylyltransferase: L3i22_095260.

Reaction sequence 15 (genes listed for only part of it):
(1) L-Aspartate <=> 4-Phospho-L-aspartate. Reaction R00480 (L3i22_104550), as in step 1 of reaction sequence 7.
(2) 4-Phospho-L-aspartate <=> L-Aspartate 4-semialdehyde. Reaction R02291 (asd), as in step 2 of reaction sequence 7.
(3) L-Aspartate 4-semialdehyde <=> (2S,4S)-4-Hydroxy-2,3,4,5-tetrahydrodipicolinate. L-Aspartate 4-semialdehyde + Pyruvate <=> (2S,4S)-4-Hydroxy-2,3,4,5-tetrahydrodipicolinate + H2O (R10147, EC 4.3.3.7). Catalysed by 4-hydroxy-tetrahydrodipicolinate synthase: dapA (L3i22_044310), L3i22_049480, dapA (L3i22_054400), L3i22_070850, dapA2 (L3i22_095160).
(4) (2S,4S)-4-Hydroxy-2,3,4,5-tetrahydrodipicolinate <=> 2,3,4,5-Tetrahydrodipicolinate. 2,3,4,5-Tetrahydrodipicolinate + NAD+ + H2O <=> (2S,4S)-4-Hydroxy-2,3,4,5-tetrahydrodipicolinate + NADH + H+ (R04198, EC 1.17.1.8). Catalysed by 4-hydroxy-tetrahydrodipicolinate reductase: dapB (L3i22_095210). Alternatively: 2,3,4,5-Tetrahydrodipicolinate + NADP+ + H2O <=> (2S,4S)-4-Hydroxy-2,3,4,5-tetrahydrodipicolinate + NADPH + H+ (R04199, EC 1.17.1.8). Catalysed by 4-hydroxy-tetrahydrodipicolinate reductase: dapB.
(5) 2,3,4,5-Tetrahydrodipicolinate <=> LL-2,6-Diaminoheptanedioate. Reaction R07613.
(6) LL-2,6-Diaminoheptanedioate <=> meso-2,6-Diaminoheptanedioate (R02735, EC 5.1.1.7). Catalysed by diaminopimelate epimerase: dapF (L3i22_094700).
(7) meso-2,6-Diaminoheptanedioate <=> L-Lysine. meso-2,6-Diaminoheptanedioate <=> L-Lysine + CO2 (R00451, EC 4.1.1.20). Catalysed by diaminopimelate decarboxylase: L3i22_081850, lysA (L3i22_083730), lysA (L3i22_098020).

Reaction sequence 16 (genes listed for only part of it):
(1) Phosphoenolpyruvate + D-Erythrose 4-phosphate <=> 2-Dehydro-3-deoxy-D-arabino-heptonate 7-phosphate. Phosphoenolpyruvate + D-Erythrose 4-phosphate + H2O <=> 2-Dehydro-3-deoxy-D-arabino-heptonate 7-phosphate + Orthophosphate (R01826, EC 2.5.1.54). Catalysed by 3-deoxy-7-phosphoheptulonate synthase: aroF (L3i22_005320), aroF (L3i22_016400).
(2) 2-Dehydro-3-deoxy-D-arabino-heptonate 7-phosphate <=> 3-Dehydroquinate. 2-Dehydro-3-deoxy-D-arabino-heptonate 7-phosphate <=> 3-Dehydroquinate + Orthophosphate (R03083, EC 4.2.3.4). Catalysed by 3-dehydroquinate synthase: aroB (L3i22_087610).
(3) 3-Dehydroquinate <=> 3-Dehydroshikimate. 3-Dehydroquinate <=> 3-Dehydroshikimate + H2O (R03084, EC 4.2.1.10). Catalysed by 3-dehydroquinate dehydratase II: aroQ (L3i22_087600).
(4) 3-Dehydroshikimate <=> Shikimate. Reaction R02413.
(5) Shikimate <=> Shikimate 3-phosphate. ATP + Shikimate <=> ADP + Shikimate 3-phosphate (R02412, EC 2.7.1.71). Catalysed by shikimate kinase: aroK (L3i22_087620).
(6) Shikimate 3-phosphate <=> 5-O-(1-Carboxyvinyl)-3-phosphoshikimate. Phosphoenolpyruvate + Shikimate 3-phosphate <=> Orthophosphate + 5-O-(1-Carboxyvinyl)-3-phosphoshikimate (R03460, EC 2.5.1.19). Catalysed by 3-phosphoshikimate 1-carboxyvinyltransferase: aroA1 (L3i22_098970).
(7) 5-O-(1-Carboxyvinyl)-3-phosphoshikimate <=> Chorismate. 5-O-(1-Carboxyvinyl)-3-phosphoshikimate <=> Chorismate + Orthophosphate (R01714, EC 4.2.3.5). Catalysed by chorismate synthase: aroC (L3i22_087630).

Reaction sequence 17:
(1) Chorismate <=> Anthranilate. Chorismate + Ammonia <=> Anthranilate + Pyruvate + H2O (R00985, EC 4.1.3.27). Catalysed by anthranilate synthase component I: L3i22_017570. Alternatively: Chorismate + L-Glutamine <=> Anthranilate + Pyruvate + L-Glutamate (R00986, EC 4.1.3.27). Catalysed by anthranilate synthase component I: L3i22_017570.
(2) Anthranilate <=> N-(5-Phospho-D-ribosyl)anthranilate. N-(5-Phospho-D-ribosyl)anthranilate + Diphosphate <=> Anthranilate + 5-Phospho-alpha-D-ribose 1-diphosphate (R01073, EC 2.4.2.18). Catalysed by anthranilate phosphoribosyltransferase: trpD (L3i22_015900), trpD (L3i22_053930).
(3) N-(5-Phospho-D-ribosyl)anthranilate <=> 1-(2-Carboxyphenylamino)-1-deoxy-D-ribulose 5-phosphate (R03509, EC 5.3.1.24). Catalysed by phosphoribosyl isomerase A: priA.
(4) 1-(2-Carboxyphenylamino)-1-deoxy-D-ribulose 5-phosphate <=> Indoleglycerol phosphate. 1-(2-Carboxyphenylamino)-1-deoxy-D-ribulose 5-phosphate <=> Indoleglycerol phosphate + CO2 + H2O (R03508, EC 4.1.1.48). Catalysed by indole-3-glycerol phosphate synthase: trpC (L3i22_017600).
(5) Indoleglycerol phosphate <=> L-Tryptophan. L-Serine + Indoleglycerol phosphate <=> L-Tryptophan + D-Glyceraldehyde 3-phosphate + H2O (R02722, EC 4.2.1.20). Catalysed by tryptophan synthase alpha chain: trpA (L3i22_017620), L3i22_029040; tryptophan synthase beta chain: trpB (L3i22_017610), trpB-2 (L3i22_029050).

Reaction sequence 18 (genes listed for only part of it):
(1) Chorismate <=> 4-Hydroxybenzoate. Reaction R01302.
(2) 4-Hydroxybenzoate + all-trans-Polyprenyl diphosphate <=> 4-Hydroxy-3-polyprenylbenzoate. all-trans-Polyprenyl diphosphate + 4-Hydroxybenzoate <=> 4-Hydroxy-3-polyprenylbenzoate + Diphosphate (R05000, EC 2.5.1.39). Catalysed by 4-hydroxybenzoate polyprenyltransferase: ubiA (L3i22_001930).
(3) 4-Hydroxy-3-polyprenylbenzoate <=> 2-Polyprenylphenol. 2-Polyprenylphenol + CO2 <=> 4-Hydroxy-3-polyprenylbenzoate (R04985, EC 4.1.1.98). Catalysed by 4-hydroxy-3-polyprenylbenzoate decarboxylase: L3i22_001920; flavin prenyltransferase: ubiX (L3i22_001960).
(4) 2-Polyprenylphenol <=> 2-Polyprenyl-6-hydroxyphenol. Reaction R08768.
(5) 2-Polyprenyl-6-hydroxyphenol <=> 2-Polyprenyl-6-methoxyphenol. 2-Polyprenyl-6-hydroxyphenol + S-Adenosyl-L-methionine <=> 2-Polyprenyl-6-methoxyphenol + S-Adenosyl-L-homocysteine (R08769, EC 2.1.1.222). Catalysed by 2-polyprenyl-6-hydroxyphenyl methylase / 3-demethylubiquinone-9 3-methyltransferase: L3i22_103750.
(6) 2-Polyprenyl-6-methoxyphenol <=> 2-Methoxy-6-all-trans-polyprenyl-1,4-benzoquinol. Reaction R12658.
(7) 2-Methoxy-6-all-trans-polyprenyl-1,4-benzoquinol <=> 5-Methoxy-2-methyl-3-(all-trans-polyprenyl)benzene-1,4-diol. S-Adenosyl-L-methionine + 2-Methoxy-6-all-trans-polyprenyl-1,4-benzoquinol <=> S-Adenosyl-L-homocysteine + 5-Methoxy-2-methyl-3-(all-trans-polyprenyl)benzene-1,4-diol (R09737, EC 2.1.1.201). Catalysed by demethylmenaquinone methyltransferase / 2-methoxy-6-polyprenyl-1,4-benzoquinol methylase: menG (L3i22_002280).
(8) 5-Methoxy-2-methyl-3-(all-trans-polyprenyl)benzene-1,4-diol <=> 3-Demethylubiquinol. Reaction R12067.
(9) 3-Demethylubiquinol <=> Ubiquinol. S-Adenosyl-L-methionine + 3-Demethylubiquinol <=> S-Adenosyl-L-homocysteine + Ubiquinol (R12657, EC 2.1.1.64). Catalysed by 2-polyprenyl-6-hydroxyphenyl methylase / 3-demethylubiquinone-9 3-methyltransferase: L3i22_103750.

Reaction sequence 19 (genes listed for only part of it):
(1) D-Glucose 1-phosphate <=> ADP-glucose. ATP + D-Glucose 1-phosphate <=> Diphosphate + ADP-glucose (R00948, EC 2.7.7.27). Catalysed by glucose-1-phosphate adenylyltransferase: glgC (L3i22_073490).
(2) ADP-glucose <=> Amylose. Reaction R02421.
(3) Amylose <=> Starch (R02110, EC 2.4.1.18). Catalysed by 1,4-alpha-glucan branching enzyme: glgB (L3i22_075120), glgB (L3i22_076340).
(4) Starch <=> Maltodextrin. Starch + n H2O <=> (n+1) Maltodextrin (R11261, EC 3.2.1.68). Catalysed by isoamylase: glgX (L3i22_031060), glgX (L3i22_089040).
(5) Maltodextrin <=> 1-alpha-D-[(1->4)-alpha-D-Glucosyl](n-1)-alpha-D-glucopyranoside (R01824, EC 5.4.99.15). Catalysed by (1->4)-alpha-D-glucan 1-alpha-D-glucosylmutase: treY (L3i22_089030).
(6) 1-alpha-D-[(1->4)-alpha-D-Glucosyl](n-1)-alpha-D-glucopyranoside <=> alpha,alpha-Trehalose. 1-alpha-D-[(1->4)-alpha-D-Glucosyl](n-1)-alpha-D-glucopyranoside + H2O <=> alpha,alpha-Trehalose + Maltodextrin (R11256, EC 3.2.1.141). Catalysed by maltooligosyltrehalose trehalohydrolase: L3i22_089020.

Reaction sequence 20:
(1) Chorismate <=> Prephenate (R01715, EC 5.4.99.5). Catalysed by chorismate mutase: L3i22_007380.
(2) Prephenate <=> Phenylpyruvate. Prephenate <=> Phenylpyruvate + H2O + CO2 (R01373, EC 4.2.1.51). Catalysed by prephenate dehydratase: L3i22_106580.
(3) Phenylpyruvate <=> L-Phenylalanine. L-Phenylalanine + 2-Oxoglutarate <=> Phenylpyruvate + L-Glutamate (R00694, EC 2.6.1.1, 2.6.1.9). Catalysed by aspartate aminotransferase: L3i22_033890; histidinol-phosphate aminotransferase: hisC, pat.

Reaction sequence 21:
(1) L-Glutamate + L-Cysteine => gamma-L-Glutamyl-L-cysteine. ATP + L-Glutamate + L-Cysteine <=> ADP + Orthophosphate + gamma-L-Glutamyl-L-cysteine (R00894, EC 6.3.2.2). Catalysed by glutamate---cysteine ligase: egtA (L3i22_024760), gshA (L3i22_086980).
(2) New starting compound: L-Histidine => Hercynine. L-Histidine + 3 S-Adenosyl-L-methionine + H+ <=> Hercynine + 3 S-Adenosyl-L-homocysteine (R01169, EC 2.1.1.44). Catalysed by L-histidine Nalpha-methyltransferase: egtD (L3i22_086950).
(3) gamma-L-Glutamyl-L-cysteine + Hercynine => gamma-L-Glutamyl-S-(hercyn-2-yl)-L-cysteine S-oxide. Hercynine + gamma-L-Glutamyl-L-cysteine + Oxygen <=> gamma-L-Glutamyl-S-(hercyn-2-yl)-L-cysteine S-oxide + H2O (R11013, EC 1.14.99.50). Catalysed by gamma-glutamyl hercynylcysteine S-oxide synthase: egtB (L3i22_086970).
(4) gamma-L-Glutamyl-S-(hercyn-2-yl)-L-cysteine S-oxide => S-(Hercyn-2-yl)-L-cysteine S-oxide. gamma-L-Glutamyl-S-(hercyn-2-yl)-L-cysteine S-oxide + H2O <=> S-(Hercyn-2-yl)-L-cysteine S-oxide + L-Glutamate (R11021, EC 3.5.1.118). Catalysed by gamma-glutamyl hercynylcysteine S-oxide hydrolase: egtC (L3i22_086960).

The pathway described above: Biosynthesis of secondary metabolites - Actinoplanes sp. L3-i22
KEGG pathway actl01110
Class: Pathway map
